One subsystem of CS_La_W_Cu_mxalafor_bd (mkulyashov/20ZR_CS_GSM_model_mSystems), a genome-scale metabolic model of an organism or community that the file does not name: 12 reactions and 13 genes.
The model file names no subsystems; reactions are grouped by the subsystem or pathway that their identifiers have in BiGG, VMH, KEGG or MetaCyc, so a group may be only a fragment of its pathway.

1. 2-dehydro-3-deoxyphosphooctonate aldolase, EC 2.5.1.55
   H2O + phosphoenolpyruvate + D-arabinose 5-phosphate => phosphate + 3-deoxy-D-manno-octulosonate 8-phosphate  (cytosol)
   Genes: MEALZ_1362 or MEALZ_1461

2. 3-deoxy-manno-octulosonate-8-phosphatase, EC 3.1.3.45
   H2O + 3-deoxy-D-manno-octulosonate 8-phosphate => phosphate + 3-deoxy-D-manno-octulosonate  (cytosol)
   Genes: MEALZ_0645

3. 3-deoxy-manno-octulosonate cytidylyltransferase, EC 2.7.7.38
   CTP + 3-deoxy-D-manno-octulosonate => diphosphate + CMP-3-deoxy-D-manno-octulosonate  (cytosol)
   Genes: MEALZ_1558

4. 3-deoxy-D-manno-octulosonic acid transferase, EC 2.4.99.12
   CMP-3-deoxy-D-manno-octulosonate + lipid IVA => H+ + alpha-Kdo-(2->6)-lipid IVA + CMP  (cytosol)
   Genes: MEALZ_3070

5. 3-deoxy-D-manno-octulosonic acid transferase 2, EC 2.4.99.13
   CMP-3-deoxy-D-manno-octulosonate + alpha-Kdo-(2->6)-lipid IVA => CMP + alpha-Kdo-(2->4)-alpha-Kdo-(2->6)-lipid IVA  (cytosol)
   Genes: MEALZ_3070

6. endotoxin synthesis (lauroyl transferase), EC 2.3.1.241
   a dodecanoyl-[acp] + alpha-Kdo-(2->4)-alpha-Kdo-(2->6)-lipid IVA => (KDO)2-(lauroyl)-lipid IVA + a holo-[acyl-carrier protein]  (cytosol)
   Genes: MEALZ_2521 or MEALZ_3629

7. endotoxin synthesis (myristoyl transferase)
   (KDO)2-(lauroyl)-lipid IVA + a myristoyl-[acp] => a holo-[acyl-carrier protein] + Kdo2-lipid A  (cytosol)
   Genes: MEALZ_2521 or MEALZ_3629

8. udp-n-acetylglucosamine acyltransferase, EC 2.3.1.129
   UDP-N-acetyl-alpha-D-glucosamine + an (3R)-3-hydroxymyristoyl-[acp] => a holo-[acyl-carrier protein] + UDP-3-O-[(3R)-3-hydroxymyristoyl]-N-acetyl-alpha-D-glucosamine  (cytosol)
   Genes: MEALZ_0762 or MEALZ_3123

9. udp-3-o-acetylglucosamine deacetylase, EC 3.5.1.108
   H2O + UDP-3-O-[(3R)-3-hydroxymyristoyl]-N-acetyl-alpha-D-glucosamine => acetate + UDP-3-O-(3-hydroxymyristoyl)-alpha-D-glucosamine  (cytosol)
   Genes: MEALZ_3594

10. udp-3-o-(3-hydroxymyristoyl)glucosamine acyltransferase, EC 2.3.1.191
   an (3R)-3-hydroxymyristoyl-[acp] + UDP-3-O-(3-hydroxymyristoyl)-alpha-D-glucosamine => H+ + a holo-[acyl-carrier protein] + UDP-2,3-bis[O-(3R)-3-hydroxymyristoyl]-alpha-D-glucosamine  (cytosol)
   Genes: MEALZ_3200

11. lipid-a-disaccharide synthase, EC 2.4.1.182
   UDP-2,3-bis[O-(3R)-3-hydroxymyristoyl]-alpha-D-glucosamine + 2,3-bis[(3R)-3-hydroxymyristoyl]-alpha-D-glucosaminyl 1-phosphate => H+ + UDP + lipid A disaccharide  (cytosol)
   Genes: MEALZ_2849

12. tetraacyldisaccharide 4'kinase, EC 2.7.1.130
   ATP + lipid A disaccharide => H+ + ADP + lipid IVA  (cytosol)
   Genes: MEALZ_1556

Subsystem: Lipopolysaccharide Biosynthesis / Recycling